Path2Models BMID000000141598: Inositol phosphate metabolism
Organism: Borrelia burgdorferi (strain ZS7)
4 reactions and 2 genes.
The model assigns no subsystems; reactions are grouped by the KEGG pathway of their KEGG reaction, so a group may be only a fragment of its pathway. Arrows are two-way because the pipeline did not curate directions.

1. D-glyceraldehyde-3-phosphate aldose-ketose-isomerase (MNXR5115_i), EC 5.3.1.1
   glycerone phosphate <=> D-glyceraldehyde 3-phosphate  (intracellular)
   Genes: BbuZS7_0056

2. 1D-myo-Inositol 4-phosphate phosphohydrolase (MNXR3547_i), EC 3.1.3.25
   H2O + 1D-myo-inositol 4-phosphate(2-) <=> myo-inositol + phosphate  (intracellular)
   Genes: BbuZS7_0532

3. 1D-myo-Inositol 3-phosphate phosphohydrolase (MNXR3546_i), EC 3.1.3.25
   H2O + 1D-myo-inositol 3-phosphate(2-) <=> myo-inositol + phosphate  (intracellular)
   Genes: BbuZS7_0532

4. 1D-myo-Inositol 1-phosphate phosphohydrolase (MNXR3542_i), EC 3.1.3.25
   H2O + 1D-myo-inositol 1-phosphate(2-) <=> myo-inositol + phosphate  (intracellular)
   Genes: BbuZS7_0532

Genes: BbuZS7_0056, BbuZS7_0532